# Arginine biosynthesis - Candidatus Carsonella ruddii PV
KEGG pathway crp00220
Organism: Candidatus Carsonella ruddii PV (Prokaryotes > Bacteria > other Gammaproteobacteria > Carsonella)
Genes are placed on KEGG's reference pathway by orthology. The organism may not use every step.
Class: Metabolism > Amino acid metabolism

Arginine biosynthesis, ornithine => arginine (module M00844, partly present):
(1) Carbamoyl phosphate + L-Ornithine => L-Citrulline. Carbamoyl phosphate + L-Ornithine <=> Orthophosphate + L-Citrulline (R01398, EC 2.1.3.3). Catalysed by ornithine carbamoyltransferase: CRP_011.
(2) L-Citrulline + L-Aspartate => N-(L-Arginino)succinate. ATP + L-Citrulline + L-Aspartate <=> AMP + Diphosphate + N-(L-Arginino)succinate (R01954, EC 6.3.4.5). Catalysed by argininosuccinate synthase: CRP_104.
(3) N-(L-Arginino)succinate => L-Arginine + Fumarate. Reaction R01086. No gene is listed for this step.
